Model Exported from COBRA Toolbox (hongzhonglu/yeast_GEM_multi_omics_analysis): Porphyrin and chlorophyll metabolism
Organism: Saccharomyces cerevisiae S288C
13 reactions and 16 genes.

1. 5-aminolevulinate synthase (r_0081)
   H+ + L-glycine + succinyl-CoA → 5-aminolevulinate + CO2 + CoA  (cytoplasm)
   Genes: HEM1

2. porphobilinogen synthase (r_0935)
   2 5-aminolevulinate → H+ + 2 H2O + porphobilinogen  (cytoplasm)
   Genes: HEM2

3. hydroxymethylbilane synthase (r_0557)
   H2O + 4 porphobilinogen → 4 ammonium + preuroporphyrinogen  (cytoplasm)
   Genes: HEM3

4. uroporphyrinogen-III synthase (r_1083)
   preuroporphyrinogen → H2O + uroporphyrinogen III  (cytoplasm)
   Genes: HEM4

5. uroporphyrinogen decarboxylase (uroporphyrinogen III) (r_1081)
   4 H+ + uroporphyrinogen III → 4 CO2 + coproporphyrinogen III  (cytoplasm)
   Genes: HEM12

6. coproporphyrinogen oxidase (O2 required) (r_0304)
   coproporphyrinogen III + 2 H+ + oxygen → 2 CO2 + 2 H2O + protoporphyrinogen  (cytoplasm)
   Genes: HEM13

7. uroporphyrinogen methyltransferase (r_1082)
   2 S-adenosyl-L-methionine + uroporphyrinogen III → H+ + precorrin-2 + 2 S-adenosyl-L-homocysteine  (cytoplasm)
   Genes: MET1

8. protoporphyrinogen oxidase (r_0942)
   3 oxygen + 2 protoporphyrinogen → 6 H2O + 2 protoporphyrin  (cytoplasm)
   Genes: HEM14

9. ferrochelatase (r_0436)
   iron(2+) + protoporphyrin → ferroheme b + 2 H+  (cytoplasm)
   Genes: HEM15

10. Heme O synthase (r_0531)
   farnesyl diphosphate + ferroheme b + H2O → diphosphate + heme o  (cytoplasm)
   Genes: COX10

11. heme O monooxygenase (r_0530)
   heme o + NADH + oxygen → H2O + heme a + NAD  (cytoplasm)
   Genes: COX15 or (ARH1 and YAH1)

12. Cytochrome c apocytochrome-c-lyase (r_4152)
   Cytochrome c ⇌ ferroheme b + Apocytochrome c  (cytoplasm)
   Genes: CYC3 or CYT2
   Note: added after new annotation (PR #142) | MetaNetX ID curated (PR #220)

13. Fe(II):oxygen oxidoreductase; Fe2+:oxygen oxidoreductase (r_4217)
   4 H+ + 4 iron(2+) + oxygen ⇌ 2 H2O + 4 iron(3+)  (cytoplasm)
   Genes: YFH1
   Note: added after new annotation (PR #142)

Genes: HEM1, HEM13, HEM15, COX15, ARH1, YAH1, COX10, HEM3, HEM2, HEM14, HEM12, MET1, HEM4, CYC3, CYT2, YFH1